PS_utrecht_gapfilled_RCH2-TRHL (NJPBioInfoProjects/bf768_final_project_psimiae_database): Galactose metabolism
Organism: an organism or community that the file does not name
3 reactions.
The model file names no subsystems; reactions are grouped by the subsystem or pathway that their identifiers have in BiGG, VMH, KEGG or MetaCyc, so a group may be only a fragment of its pathway.

reaction | equation | compartment | EC | gene rule | PMID
rxn00808_c0: ATP:D-galactose 1-phosphotransferase | Galactose + ATP -> D-Galactose 1-phosphate + H+ + ADP | cytosol | 2.7.1.6 | - | -
rxn00701_c0: UDPglucose:alpha-D-galactose-1-phosphate uridylyltransferase | D-Galactose 1-phosphate + UDP-glucose -> Glucose-1-phosphate + UDP-galactose | cytosol | 2.7.7.12 | - | -
rxn00214_c0: UDPglucose 4-epimerase | UDP-galactose -> UDP-glucose | cytosol | 5.1.3.2 | - | -